Cardiolipin Biosynthesis CL(18:1(9Z)/14:0/16:0/16:1(9Z)) (SMP0651740)

Organism: Rattus norvegicus
Category: Metabolite Pathway / Metabolic
Propagated by homology from SMP0213859

Summary:
Cardiolipin (CL) is an important component of the inner mitochondrial membrane where it constitutes about 20% of the total lipid composition. It is essential for the optimal function of numerous enzymes that are involved in mitochondrial energy metabolism (Wikipedia). Cardiolipin biosynthesis occurs mainly in the mitochondria, but there also exists an alternative synthesis route for CDP-diacylglycerol that takes place in the endoplasmic reticulum. This second route may supplement this pathway. All membrane-localized enzymes are coloured dark green in the image. First, dihydroxyacetone phosphate (or glycerone phosphate) from glycolysis is used by the cytosolic enzyme glycerol-3-phosphate dehydrogenase [NAD(+)] to synthesize sn-glycerol 3-phosphate. Second, the mitochondrial outer membrane enzyme glycerol-3-phosphate acyltransferase esterifies an acyl-group to the sn-1 position of sn-glycerol 3-phosphate to form 1-acyl-sn-glycerol 3-phosphate (lysophosphatidic acid or LPA). Third, the enzyme 1-acyl-sn-glycerol-3-phosphate acyltransferase converts LPA into phosphatidic acid (PA or 1,2-diacyl-sn-glycerol 3-phosphate) by esterifying an acyl-group to the sn-2 position of the glycerol backbone. PA is then transferred to the inner mitochondrial membrane to continue cardiolipin synthesis. Fourth, magnesium-dependent phosphatidate cytidylyltransferase catalyzes the conversion of PA into CDP-diacylglycerol. Fifth, CDP-diacylglycerol--glycerol-3-phosphate 3-phosphatidyltransferase synthesizes phosphatidylglycerophosphate (PGP). Sixth, phosphatidylglycerophosphatase and protein-tyrosine phosphatase dephosphorylates PGP to form phosphatidylglycerol (PG). Last, cardiolipin synthase catalyzes the synthesis of cardiolipin by transferring a phosphatidyl group from a second CDP-diacylglycerol to PG. It requires a divalent metal cation cofactor.

References:
PMID 15057822, PMID 22673903, PMID 15489334, PMID 15632090